Ubiquinone and other terpenoid-quinone biosynthesis - Salmonella enterica subsp. enterica serovar Gallinarum/pullorum CDC1983-67
KEGG pathway sega00130
Organism: Salmonella enterica subsp. enterica serovar Gallinarum/pullorum CDC1983-67 (Prokaryotes > Bacteria > Enterobacteria > Salmonella)
Genes are placed on KEGG's reference pathway by orthology. The organism may not use every step.
Class: Metabolism > Metabolism of cofactors and vitamins

Ubiquinone (UQ), also called coenzyme Q, and plastoquinone (PQ) are electron carriers in oxidative phosphorylation and photosynthesis, respectively. The quinoid nucleus of ubiquinone is derived from the shikimate pathway; 4-hydroxybenzoate is directly formed from chorismate in bacteria, while it can be formed from either chorismate or tyrosine in yeast. The following biosynthesis of terpenoid moiety involves reactions of prenylation, decarboxylation, and three hydroxylations alternating with three methylations. The order of these reactions are somewhat different between bacteria and yeast. Phylloquinone (vitamin K1), menaquinone (vitamin K2), and tocopherol (vitamin E) are fat-soluble vitamins. Phylloquinone is a compound present in all photosynthetic plants serving as a cofactor for photosystem I-mediated electron transport. Menaquinone is an obligatory component of the electron-transfer pathway in bacteria.

## Menaquinone biosynthesis, chorismate (+ polyprenyl-PP) => menaquinol (module M00116, complete in this genome)
1) Chorismate <=> Isochorismate (R01717, EC 5.4.4.2). Catalysed by isochorismate synthase: entC (SPUCDC_2357); menaquinone-specific isochorismate synthase: menF (SPUCDC_0580).
2) Isochorismate => 2-Succinyl-5-enolpyruvyl-6-hydroxy-3-cyclohexene-1-carboxylate. Isochorismate + 2-Oxoglutarate <=> 2-Succinyl-5-enolpyruvyl-6-hydroxy-3-cyclohexene-1-carboxylate + CO2 (R08165, EC 2.2.1.9). Catalysed by 2-succinyl-5-enolpyruvyl-6-hydroxy-3-cyclohexene-1-carboxylate synthase: menD (SPUCDC_0581).
3) 2-Succinyl-5-enolpyruvyl-6-hydroxy-3-cyclohexene-1-carboxylate => (1R,6R)-6-Hydroxy-2-succinylcyclohexa-2,4-diene-1-carboxylate. 2-Succinyl-5-enolpyruvyl-6-hydroxy-3-cyclohexene-1-carboxylate <=> (1R,6R)-6-Hydroxy-2-succinylcyclohexa-2,4-diene-1-carboxylate + Pyruvate (R08166, EC 4.2.99.20). Catalysed by 2-succinyl-6-hydroxy-2,4-cyclohexadiene-1-carboxylate synthase: SPUCDC_0582.
4) (1R,6R)-6-Hydroxy-2-succinylcyclohexa-2,4-diene-1-carboxylate => 2-Succinylbenzoate. 2-Succinylbenzoate + H2O <=> (1R,6R)-6-Hydroxy-2-succinylcyclohexa-2,4-diene-1-carboxylate (R04031, EC 4.2.1.113). Catalysed by o-succinylbenzoate synthase: menC (SPUCDC_0584).
5) 2-Succinylbenzoate => 2-Succinylbenzoyl-CoA. ATP + 2-Succinylbenzoate + CoA <=> AMP + Diphosphate + 2-Succinylbenzoyl-CoA (R04030, EC 6.2.1.26). Catalysed by o-succinylbenzoate---CoA ligase: menE (SPUCDC_0585).
6) 2-Succinylbenzoyl-CoA <=> 1,4-Dihydroxy-2-naphthoyl-CoA. 2-Succinylbenzoyl-CoA <=> 1,4-Dihydroxy-2-naphthoyl-CoA + H2O (R07263, EC 4.1.3.36). Catalysed by naphthoate synthase: menB (SPUCDC_0583).
7) 1,4-Dihydroxy-2-naphthoyl-CoA => 1,4-Dihydroxy-2-naphthoate. 1,4-Dihydroxy-2-naphthoyl-CoA + H2O <=> 1,4-Dihydroxy-2-naphthoate + CoA (R07262, EC 3.1.2.28). Catalysed by 1,4-dihydroxy-2-naphthoyl-CoA hydrolase: SPUCDC_1183.
8) 1,4-Dihydroxy-2-naphthoate + all-trans-Polyprenyl diphosphate => Demethylmenaquinol. all-trans-Polyprenyl diphosphate + 1,4-Dihydroxy-2-naphthoate <=> Demethylmenaquinol + Diphosphate + CO2 (R10757, EC 2.5.1.74). Catalysed by 1,4-dihydroxy-2-naphthoate polyprenyltransferase: menA (SPUCDC_3558).
9) Demethylmenaquinol => Menaquinol. Demethylmenaquinol + S-Adenosyl-L-methionine <=> Menaquinol + S-Adenosyl-L-homocysteine (R09736, EC 2.1.1.163). Catalysed by demethylmenaquinone methyltransferase / 2-methoxy-6-polyprenyl-1,4-benzoquinol methylase: ubiE (SPUCDC_3447).

## Ubiquinone biosynthesis, prokaryotes, chorismate (+ polyprenyl-PP) => ubiquinol (module M00117, complete in this genome)
1) Chorismate <=> 4-Hydroxybenzoate. 4-Hydroxybenzoate + Pyruvate <=> Chorismate (R01302, EC 4.1.3.40). Catalysed by chorismate lyase: ubiC (SPUCDC_4209).
2) 4-Hydroxybenzoate + all-trans-Polyprenyl diphosphate => 4-Hydroxy-3-polyprenylbenzoate. all-trans-Polyprenyl diphosphate + 4-Hydroxybenzoate <=> 4-Hydroxy-3-polyprenylbenzoate + Diphosphate (R05000, EC 2.5.1.39). Catalysed by 4-hydroxybenzoate polyprenyltransferase: ubiA (SPUCDC_4210).
3) 4-Hydroxy-3-polyprenylbenzoate => 2-Polyprenylphenol. 2-Polyprenylphenol + CO2 <=> 4-Hydroxy-3-polyprenylbenzoate (R04985, EC 4.1.1.98). Catalysed by 4-hydroxy-3-polyprenylbenzoate decarboxylase: SPUCDC_3439; flavin prenyltransferase: ubiX (SPUCDC_0529), SPUCDC_2905.
4) 2-Polyprenylphenol => 2-Polyprenyl-6-hydroxyphenol. 2-Polyprenylphenol + NADPH + H+ + Oxygen <=> 2-Polyprenyl-6-hydroxyphenol + NADP+ + H2O (R08768, EC 1.14.13.240). Catalysed by 2-polyprenylphenol 6-hydroxylase: visC (SPUCDC_3042).
5) 2-Polyprenyl-6-hydroxyphenol => 2-Polyprenyl-6-methoxyphenol. 2-Polyprenyl-6-hydroxyphenol + S-Adenosyl-L-methionine <=> 2-Polyprenyl-6-methoxyphenol + S-Adenosyl-L-homocysteine (R08769, EC 2.1.1.222). Catalysed by 2-polyprenyl-6-hydroxyphenyl methylase / 3-demethylubiquinone-9 3-methyltransferase: ubiG (SPUCDC_0615).
6) 2-Polyprenyl-6-methoxyphenol => 2-Methoxy-6-all-trans-polyprenyl-1,4-benzoquinol. 2-Polyprenyl-6-methoxyphenol + Oxygen <=> 2-Methoxy-6-all-trans-polyprenyl-1,4-benzoquinol + H2O (R12658, EC 1.14.13.-). Catalysed by 2-octaprenyl-6-methoxyphenol hydroxylase: ubiH (SPUCDC_3043).
7) 2-Methoxy-6-all-trans-polyprenyl-1,4-benzoquinol => 5-Methoxy-2-methyl-3-(all-trans-polyprenyl)benzene-1,4-diol. S-Adenosyl-L-methionine + 2-Methoxy-6-all-trans-polyprenyl-1,4-benzoquinol <=> S-Adenosyl-L-homocysteine + 5-Methoxy-2-methyl-3-(all-trans-polyprenyl)benzene-1,4-diol (R09737, EC 2.1.1.201). Catalysed by demethylmenaquinone methyltransferase / 2-methoxy-6-polyprenyl-1,4-benzoquinol methylase: ubiE.
8) 5-Methoxy-2-methyl-3-(all-trans-polyprenyl)benzene-1,4-diol => 3-Demethylubiquinol. 5-Methoxy-2-methyl-3-(all-trans-polyprenyl)benzene-1,4-diol + Reduced acceptor + Oxygen <=> 3-Demethylubiquinol + Acceptor + H2O (R12067, EC 1.14.99.60). Catalysed by 3-demethoxyubiquinol 3-hydroxylase: ubiF (SPUCDC_2273).
9) 3-Demethylubiquinol => Ubiquinol. S-Adenosyl-L-methionine + 3-Demethylubiquinol <=> S-Adenosyl-L-homocysteine + Ubiquinol (R12657, EC 2.1.1.64). Catalysed by 2-polyprenyl-6-hydroxyphenyl methylase / 3-demethylubiquinone-9 3-methyltransferase: ubiG.

## Further reactions
Phylloquinone => Phylloquinol. Phylloquinone + NADH + H+ <=> Phylloquinol + NAD+ (R03816, EC 1.6.5.2). Catalysed by NAD(P)H dehydrogenase (quinone): wraB (SPUCDC_1924); NAD(P)H dehydrogenase (quinone): SPUCDC_4379.
Links 2-Polyprenyl-3-methyl-6-methoxy-1,4-benzoquinone and 2-Polyprenyl-3-methyl-5-hydroxy-6-methoxy-1,4-benzoquinone. 2-Polyprenyl-3-methyl-6-methoxy-1,4-benzoquinone + Reduced acceptor + Oxygen <=> 2-Polyprenyl-3-methyl-5-hydroxy-6-methoxy-1,4-benzoquinone + Acceptor + H2O (R08775, EC 1.14.13.-). Catalysed by 3-demethoxyubiquinol 3-hydroxylase: ubiF.
Menaquinone => Menaquinol. Menaquinone + H+ + NADH <=> Menaquinol + NAD+ (R02964, EC 1.6.5.2). Catalysed by NAD(P)H dehydrogenase (quinone): wraB; NAD(P)H dehydrogenase (quinone): SPUCDC_4379.
2-Polyprenyl-6-methoxyphenol + Oxygen <=> 2-Polyprenyl-6-methoxy-1,4-benzoquinone + H2O (R08773, EC 1.14.13.-). Catalysed by 2-octaprenyl-6-methoxyphenol hydroxylase: ubiH.
2-Polyprenyl-6-methoxy-1,4-benzoquinone + S-Adenosyl-L-methionine <=> 2-Polyprenyl-3-methyl-6-methoxy-1,4-benzoquinone + S-Adenosyl-L-homocysteine (R08774). Catalysed by demethylmenaquinone methyltransferase / 2-methoxy-6-polyprenyl-1,4-benzoquinol methylase: ubiE.

## Compounds on the reference map, across all species
L-Tyrosine; 4-Hydroxybenzoate; p-Coumaroyl-CoA; Chorismate; Geranyl diphosphate; Geranylgeranyl diphosphate; Ubiquinol; trans-Cinnamate; Homogentisate; 4-Coumarate; Menaquinone; Isochorismate; 3-(4-Hydroxyphenyl)pyruvate; Phylloquinone; alpha-Tocopherol; gamma-Tocopherol; 2-Succinylbenzoate; 4-Hydroxybenzoyl-CoA; 2-Succinylbenzoyl-CoA; Phylloquinol; 1,4-Dihydroxy-2-naphthoate; (R)-3-(4-Hydroxyphenyl)lactate; 4-(beta-D-Glucosyloxy)benzoate; all-trans-Nonaprenyl diphosphate; Phytyl diphosphate; 2-Polyprenylphenol; (1R,6R)-6-Hydroxy-2-succinylcyclohexa-2,4-diene-1-carboxylate; Menaquinol; all-trans-Polyprenyl diphosphate; 4-Hydroxy-3-polyprenylbenzoate; Vitamin K1 epoxide; Spirodilactone; Geranylhydroquinone; 2-Phytyl-1,4-naphthoquinone; delta-Tocopherol; beta-Tocopherol; alpha-Tocotrienol; beta-Tocotrienol; gamma-Tocotrienol; delta-Tocotrienol; 1,4-Dihydroxy-2-naphthoyl-CoA; 2-Methyl-6-phytylquinol; 2,3-Dimethyl-5-phytylquinol; 2-Succinyl-5-enolpyruvyl-6-hydroxy-3-cyclohexene-1-carboxylate; Plastoquinol-9; Futalosine; Dehypoxanthine futalosine; Cyclic dehypoxanthine futalosine; 1,4-Dihydroxy-6-naphthoate; Shikonin; 2-Polyprenyl-6-hydroxyphenol; 2-Polyprenyl-6-methoxyphenol; 3,4-Dihydroxy-5-polyprenylbenzoate; 3-Methoxy-4-hydroxy-5-polyprenylbenzoate; 2-Methyl-6-solanyl-1,4-benzoquinol; Geranyl-hydroxybenzoate; 3''-Hydroxy-geranylhydroquinone; Deoxyshikonin; Dihydroechinofuran; Dihydroshikonofuran; Demethylmenaquinol; 2-Methoxy-6-all-trans-polyprenyl-1,4-benzoquinol; 5-Methoxy-2-methyl-3-(all-trans-polyprenyl)benzene-1,4-diol; 2,3-Epoxymenaquinone; 6-Geranylgeranyl-2-methylbenzene-1,4-diol; 6-Geranylgeranyl-2,3-dimethylbenzene-1,4-diol; 3-[(1-Carboxyvinyl)oxy]benzoate; 6-Amino-6-deoxyfutalosine; Demethylphylloquinol; 3-Demethylubiquinol; 2-Carboxy-1,4-naphthoquinone

## Modules complete in this genome
Menaquinone biosynthesis, chorismate (+ polyprenyl-PP) => menaquinol (M00116)
Ubiquinone biosynthesis, prokaryotes, chorismate (+ polyprenyl-PP) => ubiquinol (M00117)
Ubiquinone biosynthesis, O2-independent, prokaryotes, chorismate (+ polyprenyl-PP) => ubiquinol (M00989)

## Related pathways
Oxidative phosphorylation; Phenylalanine, tyrosine and tryptophan biosynthesis; Terpenoid backbone biosynthesis
